Negativibacillus_faecipullorum_corn_gapFilled_adapted (ParkinsonLab/Chicken_microbiome): PWY-8279
Organism: an organism or community that the file does not name
32 reactions and 3 genes.

reaction | equation | compartment | EC | gene rule | PMID
(3R)-3-Hydroxybutanoyl-[acyl-carrier-protein] hydro-lyase | D-3-Hydroxyhexanoyl-[acp] <=> H2O + (2E)-Hexenoyl-[acp] | cytosol | 2.3.1.86 | k141_247_1691_747 or k141_720_459_1205 | -
Hexanoyl-[acyl-carrier protein]:oxoacyl- and enoyl-reducing and thioester-hydrolysing) | H+ + NADPH + (2E)-Hexenoyl-[acp] => NADP + Hexanoyl-ACP | cytosol | 2.3.1.86, 2.3.1.85 | k141_720_459_1205 | -
hexanoyl-[acyl-carrier protein]:malonyl-[acyl-carrier-protein] C-acyltransferase (decarboxylating) | H+ + Hexanoyl-ACP + Malonyl-acyl-carrierprotein- => CO2 + 3-oxooctanoyl-acp + ACP | cytosol | 2.3.1.179, 2.3.1.41 | k141_247_1691_747 or k141_720_459_1205 or k141_720_1245_2480 | -
(3R)-3-Hydroxypalmitoyl-[acyl-carrier-protein] hydro-lyase | R-3-hydroxypalmitoyl-acyl-carrierprotein- <=> H2O + (2E)-Hexadecenoyl-[acp] | cytosol | 2.3.1.86 | k141_247_1691_747 or k141_720_459_1205 | -
(3R)-3-Hydroxybutanoyl-[acyl-carrier-protein] hydro-lyase | (R)-3-Hydroxydecanoyl-[acyl-carrier protein] <=> H2O + (2E)-Decenoyl-[acp] | cytosol | 2.3.1.86 | k141_247_1691_747 or k141_720_459_1205 | -
(3R)-3-Hydroxybutanoyl-[acyl-carrier-protein] hydro-lyase | (R)-3-Hydroxyoctanoyl-[acyl-carrier protein] => H2O + (2E)-Octenoyl-[acp] | cytosol | 2.3.1.86 | k141_247_1691_747 or k141_720_459_1205 | -
Octanoyl-[acyl-carrier protein]:malonyl-CoA C-acyltransferase(decarboxylating, oxoacyl- and enoyl-reducing and thioester-hydrolysing) | H+ + NADPH + (2E)-Octenoyl-[acp] => NADP + Octanoyl-ACP | cytosol | 2.3.1.86, 2.3.1.85 | k141_720_459_1205 | -
Octanoyl-[acyl-carrier protein]:malonyl-[acyl-carrier-protein] C-acyltransferase (decarboxylating) | H+ + Octanoyl-ACP + Malonyl-acyl-carrierprotein- => CO2 + 3-oxodecanoyl-acp + ACP | cytosol | 2.3.1.179, 2.3.1.41 | k141_247_1691_747 or k141_720_459_1205 or k141_720_1245_2480 | -
fatty-acyl-ACP hydrolase | H2O + Octanoyl-ACP => H+ + ACP + octanoate | cytosol | 3.1.2.14 | - | -
(3R)-3-Hydroxypalmitoyl-[acyl-carrier-protein] hydro-lyase | HMA <=> H2O + (2E)-Tetradecenoyl-[acp] | cytosol | 2.3.1.86 | k141_247_1691_747 or k141_720_459_1205 | -
Tetradecanoyl-[acyl-carrier protein]:malonyl-[acyl-carrier-protein] C-acyltransferase (decarboxylating) | H+ + Myristoyl-ACP + Malonyl-acyl-carrierprotein- => CO2 + 3-oxohexadecanoyl-acp + ACP | cytosol | 2.3.1.179, 2.3.1.41 | k141_247_1691_747 or k141_720_459_1205 or k141_720_1245_2480 | -
butyryl-[acyl-carrier protein]:malonyl-[acyl-carrier-protein] C-acyltransferase (decarboxylating) | H+ + Butyryl-ACP + Malonyl-acyl-carrierprotein- => CO2 + 3-Oxohexanoyl-[acp] + ACP | cytosol | 2.3.1.179, 2.3.1.41 | k141_247_1691_747 or k141_720_459_1205 or k141_720_1245_2480 | -
Decanoyl-[acyl-carrier protein]:malonyl-[acyl-carrier-protein] C-acyltransferase (decarboxylating) | H+ + Decanoyl-ACP + Malonyl-acyl-carrierprotein- => CO2 + 3-oxododecanoyl-acp + ACP | cytosol | 2.3.1.179, 2.3.1.41 | k141_247_1691_747 or k141_720_459_1205 or k141_720_1245_2480 | -
Dodecanoyl-[acyl-carrier protein]: malonyl-CoA C-acyltransferase(decarboxylating, oxoacyl- and enoyl-reducing and thioester-hydrolysing) | H+ + NADPH + (2E)-Dodecenoyl-[acp] => NADP + Dodecanoyl-ACP | cytosol | 2.3.1.86, 2.3.1.85 | k141_720_459_1205 | -
dodecanoyl-[acyl-carrier-protein]:malonyl-[acyl-carrier-protein] C-acyltransferase (decarboxylating) | H+ + Dodecanoyl-ACP + Malonyl-acyl-carrierprotein- => CO2 + 3-oxotetradecanoyl-acp + ACP | cytosol | 2.3.1.179, 2.3.1.41 | k141_247_1691_747 or k141_720_459_1205 or k141_720_1245_2480 | -
Dodecanoyl-[acyl-carrier-protein] hydrolase | H2O + Dodecanoyl-ACP => H+ + ACP + ddca | cytosol | 3.1.2.21 | - | -
3-oxoacyl-[acyl-carrier-protein] synthase (n-C12:1) | H+ + Malonyl-acyl-carrierprotein- + cis-dec-3-enoyl-[acyl-carrier protein] => CO2 + ACP + 3-oxo-cis-dodec-5-enoyl-[acyl-carrier protein] | cytosol | 2.3.1.179, 2.3.1.41 | k141_720_1245_2480 | -
3-oxoacyl-[acyl-carrier-protein] synthase (n-C14:1) | H+ + Malonyl-acyl-carrierprotein- + cis-dodec-5-enoyl-[acyl-carrier protein] => CO2 + ACP + 3-oxo-cis-myristol-7-eoyl-[acyl-carrier protein] | cytosol | 2.3.1.179, 2.3.1.41 | k141_720_1245_2480 | -
3-oxoacyl-[acyl-carrier-protein] synthase (n-C16:1) | H+ + Malonyl-acyl-carrierprotein- + Tetradecenoyl-ACP => CO2 + ACP + 3-oxo-cis-palm-9-eoyl-[acyl-carrier protein] | cytosol | 2.3.1.179, 2.3.1.41 | k141_720_1245_2480 | -
3-oxoacyl-[acyl-carrier-protein] synthase (n-C18:0) | H+ + Malonyl-acyl-carrierprotein- + Palmitoyl-ACP => CO2 + ACP + 3-Oxooctadecanoyl-[acyl-carrier protein] | cytosol | 2.3.1.179, 2.3.1.41 | k141_720_1245_2480 | -
3-oxoacyl-[acyl-carrier-protein] synthase (n-C18:1) | H+ + Malonyl-acyl-carrierprotein- + Hexadecenoyl-ACP => CO2 + ACP + 3-oxo-cis-vacc-11-enoyl-[acyl-carrier protein] | cytosol | 2.3.1.179, 2.3.1.41 | k141_720_1245_2480 | -
fatty-acyl-ACP hydrolase | H2O + Decanoyl-ACP => H+ + ACP + Decanoate | cytosol | 3.1.2.14 | - | -
fatty-acyl-ACP hydrolase | H2O + Myristoyl-ACP => H+ + ACP + Myristic acid | cytosol | 3.1.2.14 | - | -
fatty-acyl-ACP hydrolase | H2O + Octadecanoyl-ACP => H+ + ACP + ocdca | cytosol | 3.1.2.14 | - | -
b-ketoacyl synthetase (Iso-C14:0) | 12 H+ + 8 NADPH + 4 Malonyl-acyl-carrierprotein- + Iso-C6:0 ACP => 4 H2O + 8 NADP + 4 CO2 + 4 ACP + Iso-C14:0 ACP | cytosol | 2.3.1.179, 2.3.1.41 | k141_720_1245_2480 | -
b-ketoacyl synthetase (Iso-C15:0) | 12 H+ + 8 NADPH + 4 Malonyl-acyl-carrierprotein- + Iso-C7:0 ACP => 4 H2O + 8 NADP + 4 CO2 + 4 ACP + iso-C15:0 ACP | cytosol | 2.3.1.179, 2.3.1.41 | k141_720_1245_2480 | -
b-ketoacyl synthetase (C15:0) | 15 H+ + 10 NADPH + 5 Malonyl-acyl-carrierprotein- + Fatty Acid (n-C5:0 ACP) => 5 H2O + 10 NADP + 5 CO2 + 5 ACP + pentadecanoyl-ACP (n-C15:0ACP) | cytosol | 2.3.1.179, 2.3.1.41 | k141_720_1245_2480 | -
b-ketoacyl synthetase (Iso-C16:0) | 15 H+ + 10 NADPH + 5 Malonyl-acyl-carrierprotein- + Iso-C6:0 ACP => 5 H2O + 10 NADP + 5 CO2 + 5 ACP + Iso-C16:0 ACP | cytosol | 2.3.1.179, 2.3.1.41 | k141_720_1245_2480 | -
b-ketoacyl synthetase (C17:0) | 18 H+ + 12 NADPH + 6 Malonyl-acyl-carrierprotein- + Fatty Acid (n-C5:0 ACP) => 6 H2O + 12 NADP + 6 CO2 + 6 ACP + heptadecanoyl-ACP (n-C17:0ACP) | cytosol | 2.3.1.179, 2.3.1.41 | k141_720_1245_2480 | -
MALONYL-ACPDECARBOX-RXN | H+ + Malonyl-acyl-carrierprotein- => CO2 + Acetyl-ACP | cytosol | 2.3.1.179, 2.3.1.41 | k141_720_1245_2480 | -
Acyl-[acyl-carrier-protein]:malonyl-[acyl-carrier-protein] C-acyltransferase (decarboxylating) | H+ + Malonyl-acyl-carrierprotein- + Acetyl-ACP => CO2 + Acetoacetyl-ACP + ACP | cytosol | 2.3.1.179, 2.3.1.41 | k141_247_1691_747 or k141_720_459_1205 or k141_720_1245_2480 | -
RXN-9548 | H2O + Stearoyl-[acyl-carrier protein] => H+ + ACP + ocdca | cytosol | 3.1.2.14 | - | -

Genes: k141_247_1691_747, k141_720_459_1205, k141_720_1245_2480